Pathway: Carbon metabolism - Trichodesmium erythraeum
KEGG pathway ter01200
Organism: Trichodesmium erythraeum (Prokaryotes > Bacteria > Cyanobacteriota > Trichodesmium)
The steps and any description are KEGG's general ones. This genome's genes are matched to them by orthology.
Class: Pathway map

Carbon metabolism is the most basic aspect of life. This map presents an overall view of central carbon metabolism, where the number of carbons is shown for each compound denoted by a circle, excluding a cofactor (CoA, CoM, THF, or THMPT) that is replaced by an asterisk. The map contains carbon utilization pathways of glycolysis (map00010), pentose phosphate pathway (map00030), and citrate cycle (map00020), and six known carbon fixation pathways (map00710 and map00720) as well as some pathways of methane metabolism (map00680). The six carbon fixation pathways are: (1) reductive pentose phosphate cycle (Calvin cycle) in plants and cyanobacteria that perform oxygenic photosynthesis, (2) reductive citrate cycle in photosynthetic green sulfur bacteria and some chemolithoautotrophs, (3) 3-hydroxypropionate bi-cycle in photosynthetic green nonsulfur bacteria, two variants of 4-hydroxybutyrate pathways in Crenarchaeota called (4) hydroxypropionate-hydroxybutyrate cycle and (5) dicarboxylate-hydroxybutyrate cycle, and (6) reductive acetyl-CoA pathway in methanogenic bacteria.

[Reductive pentose phosphate cycle (Calvin cycle) (module M00165, complete in this genome)]
(1) CO2 + D-Ribulose 1,5-bisphosphate => 3-Phospho-D-glycerate. D-Ribulose 1,5-bisphosphate + CO2 + H2O <=> 2 3-Phospho-D-glycerate (R00024, EC 4.1.1.39). Catalysed by ribulose-bisphosphate carboxylase large chain: Tery_4410; ribulose-bisphosphate carboxylase small chain: Tery_4408.
(2) 3-Phospho-D-glycerate <=> 3-Phospho-D-glyceroyl phosphate. ATP + 3-Phospho-D-glycerate <=> ADP + 3-Phospho-D-glyceroyl phosphate (R01512, EC 2.7.2.3). Catalysed by phosphoglycerate kinase: Tery_3376.
(3) 3-Phospho-D-glyceroyl phosphate <=> D-Glyceraldehyde 3-phosphate. D-Glyceraldehyde 3-phosphate + Orthophosphate + NAD+ <=> 3-Phospho-D-glyceroyl phosphate + NADH + H+ (R01061, EC 1.2.1.12, 1.2.1.59). Catalysed by glyceraldehyde 3-phosphate dehydrogenase (phosphorylating): Tery_2881; glyceraldehyde-3-phosphate dehydrogenase (NAD(P)+) (phosphorylating): Tery_4030. Alternatively: D-Glyceraldehyde 3-phosphate + Orthophosphate + NADP+ <=> 3-Phospho-D-glyceroyl phosphate + NADPH + H+ (R01063, EC 1.2.1.59). Catalysed by glyceraldehyde-3-phosphate dehydrogenase (NAD(P)+) (phosphorylating): Tery_4030.
(4) D-Glyceraldehyde 3-phosphate <=> Glycerone phosphate (R01015, EC 5.3.1.1). Catalysed by triosephosphate isomerase (TIM): Tery_1380.
(5) D-Glyceraldehyde 3-phosphate + Glycerone phosphate <=> D-Fructose 1,6-bisphosphate. D-Fructose 1,6-bisphosphate <=> Glycerone phosphate + D-Glyceraldehyde 3-phosphate (R01068, EC 4.1.2.13). Catalysed by fructose-bisphosphate aldolase, class I: Tery_1687; fructose-bisphosphate aldolase, class II: Tery_4099.
(6) D-Fructose 1,6-bisphosphate => D-Fructose 6-phosphate. D-Fructose 1,6-bisphosphate + H2O <=> D-Fructose 6-phosphate + Orthophosphate (R00762, EC 3.1.3.11). Catalysed by fructose-1,6-bisphosphatase I: Tery_0682; fructose-1,6-bisphosphatase II / sedoheptulose-1,7-bisphosphatase: Tery_0948.
(7) D-Fructose 6-phosphate + D-Glyceraldehyde 3-phosphate <=> D-Erythrose 4-phosphate + D-Xylulose 5-phosphate (R01067, EC 2.2.1.1). Catalysed by transketolase: Tery_0450.
(8) D-Erythrose 4-phosphate + Glycerone phosphate => Sedoheptulose 1,7-bisphosphate. Sedoheptulose 1,7-bisphosphate <=> Glycerone phosphate + D-Erythrose 4-phosphate (R01829, EC 4.1.2.13). Catalysed by fructose-bisphosphate aldolase, class I: Tery_1687; fructose-bisphosphate aldolase, class II: Tery_4099.
(9) From the product of step 7: D-Erythrose 4-phosphate + D-Fructose 6-phosphate <=> Sedoheptulose 7-phosphate + D-Glyceraldehyde 3-phosphate. Sedoheptulose 7-phosphate + D-Glyceraldehyde 3-phosphate <=> D-Erythrose 4-phosphate + D-Fructose 6-phosphate (R08575, EC 2.2.1.2). Catalysed by transaldolase: Tery_0283, Tery_0519, Tery_0683.
(10) From the product of step 8: Sedoheptulose 1,7-bisphosphate => Sedoheptulose 7-phosphate. Sedoheptulose 1,7-bisphosphate + H2O <=> Sedoheptulose 7-phosphate + Orthophosphate (R01845, EC 3.1.3.11, 3.1.3.37). Catalysed by fructose-1,6-bisphosphatase II / sedoheptulose-1,7-bisphosphatase: Tery_0948.
(11) Sedoheptulose 7-phosphate + D-Glyceraldehyde 3-phosphate <=> D-Ribose 5-phosphate + D-Xylulose 5-phosphate (R01641, EC 2.2.1.1). Catalysed by transketolase: Tery_0450.
(12) D-Ribose 5-phosphate <=> D-Ribulose 5-phosphate (R01056, EC 5.3.1.6). Catalysed by ribose 5-phosphate isomerase A: Tery_2528.
(13) From the product of step 11: D-Xylulose 5-phosphate <=> D-Ribulose 5-phosphate. D-Ribulose 5-phosphate <=> D-Xylulose 5-phosphate (R01529, EC 5.1.3.1). Catalysed by ribulose-phosphate 3-epimerase: Tery_2606.
(14) D-Ribulose 5-phosphate => D-Ribulose 1,5-bisphosphate. ATP + D-Ribulose 5-phosphate <=> ADP + D-Ribulose 1,5-bisphosphate (R01523, EC 2.7.1.19). Catalysed by phosphoribulokinase: Tery_1845, Tery_3654.

[Pentose phosphate pathway (Pentose phosphate cycle) (module M00004, complete in this genome)]
(1) beta-D-Glucose 6-phosphate => D-Glucono-1,5-lactone 6-phosphate. beta-D-Glucose 6-phosphate + NADP+ <=> D-Glucono-1,5-lactone 6-phosphate + NADPH + H+ (R02736, EC 1.1.1.363, 1.1.1.49). Catalysed by glucose-6-phosphate 1-dehydrogenase: Tery_0684. Alternatively: beta-D-Glucose 6-phosphate + NAD+ <=> D-Glucono-1,5-lactone 6-phosphate + NADH + H+ (R10907, EC 1.1.1.363). Catalysed by glucose-6-phosphate 1-dehydrogenase: Tery_0684.
(2) D-Glucono-1,5-lactone 6-phosphate => 6-Phospho-D-gluconate. D-Glucono-1,5-lactone 6-phosphate + H2O <=> 6-Phospho-D-gluconate (R02035, EC 3.1.1.31). Catalysed by 6-phosphogluconolactonase: Tery_0535.
(3) 6-Phospho-D-gluconate => D-Ribulose 5-phosphate. 6-Phospho-D-gluconate + NADP+ <=> D-Ribulose 5-phosphate + CO2 + NADPH + H+ (R01528, EC 1.1.1.44). Catalysed by 6-phosphogluconate dehydrogenase: Tery_1834. Alternatively: 6-Phospho-D-gluconate + NAD+ <=> D-Ribulose 5-phosphate + CO2 + NADH + H+ (R10221, EC 1.1.1.343). Catalysed by 6-phosphogluconate dehydrogenase: Tery_1834.
(4) D-Ribulose 5-phosphate <=> D-Xylulose 5-phosphate. Reaction R01529 (Tery_2606), as in step 13 of module M00165.
(5) From the product of step 3: D-Ribulose 5-phosphate <=> D-Ribose 5-phosphate. Reaction R01056 (Tery_2528), as in step 12 of module M00165.
(6) D-Ribose 5-phosphate + D-Xylulose 5-phosphate <=> Sedoheptulose 7-phosphate + D-Glyceraldehyde 3-phosphate. Reaction R01641 (Tery_0450), as in step 11 of module M00165.
(7) Sedoheptulose 7-phosphate + D-Glyceraldehyde 3-phosphate <=> D-Erythrose 4-phosphate + D-Fructose 6-phosphate. Reaction R08575 (Tery_0283, Tery_0519, Tery_0683), as in step 9 of module M00165.
(8) D-Erythrose 4-phosphate + D-Xylulose 5-phosphate <=> D-Fructose 6-phosphate + D-Glyceraldehyde 3-phosphate. Reaction R01067 (Tery_0450), as in step 7 of module M00165.
(9) D-Fructose 6-phosphate <=> alpha-D-Glucose 6-phosphate. alpha-D-Glucose 6-phosphate <=> D-Fructose 6-phosphate (R13199, EC 5.3.1.9). Catalysed by glucose-6-phosphate isomerase: Tery_4024.
(10) alpha-D-Glucose 6-phosphate <=> beta-D-Glucose 6-phosphate (R02739, EC 5.3.1.9). Catalysed by glucose-6-phosphate isomerase: Tery_4024.

[Glycolysis, core module involving three-carbon compounds (module M00002, complete in this genome)]
(1) Glycerone phosphate <=> D-Glyceraldehyde 3-phosphate. Reaction R01015 (Tery_1380), as in step 4 of module M00165.
(2) D-Glyceraldehyde 3-phosphate <=> 3-Phospho-D-glyceroyl phosphate. Reaction R01061 (Tery_2881, Tery_4030), as in step 3 of module M00165. Alternatively: Reaction R01063 (Tery_4030), as in step 3 of module M00165.
(3) 3-Phospho-D-glyceroyl phosphate <=> 3-Phospho-D-glycerate. Reaction R01512 (Tery_3376), as in step 2 of module M00165.
(4) 3-Phospho-D-glycerate <=> 2-Phospho-D-glycerate. 2-Phospho-D-glycerate <=> 3-Phospho-D-glycerate (R01518, EC 5.4.2.12). Catalysed by 2,3-bisphosphoglycerate-independent phosphoglycerate mutase: Tery_1011.
(5) 2-Phospho-D-glycerate <=> Phosphoenolpyruvate. 2-Phospho-D-glycerate <=> Phosphoenolpyruvate + H2O (R00658, EC 4.2.1.11). Catalysed by enolase 1/2/3: Tery_2793.
(6) Phosphoenolpyruvate => Pyruvate. ATP + Pyruvate <=> ADP + Phosphoenolpyruvate (R00200, EC 2.7.1.40). Catalysed by pyruvate kinase: Tery_2926.

[Glycine cleavage system (module M00621, complete in this genome)]
(1) Glycine + Lipoylprotein <=> [Protein]-S8-aminomethyldihydrolipoyllysine + CO2 (R03425, EC 1.4.4.2). Catalysed by glycine cleavage system P protein (glycine dehydrogenase): Tery_5031.
(2) [Protein]-S8-aminomethyldihydrolipoyllysine + Tetrahydrofolate <=> Dihydrolipoylprotein + 5,10-Methylenetetrahydrofolate + Ammonia (R04125, EC 2.1.2.10). Catalysed by glycine cleavage system T protein (aminomethyltransferase): Tery_2041.
(3) Dihydrolipoylprotein => Lipoylprotein. Dihydrolipoylprotein + NAD+ <=> Lipoylprotein + NADH + H+ (R03815, EC 1.8.1.4). Catalysed by dihydrolipoyl dehydrogenase: Tery_3171.
(4) From the substrate of step 2: Glycine + Tetrahydrofolate => Ammonia + 5,10-Methylenetetrahydrofolate. Glycine + Tetrahydrofolate + NAD+ <=> 5,10-Methylenetetrahydrofolate + Ammonia + CO2 + NADH + H+ (R01221, EC 1.4.1.27). Catalysed by glycine cleavage system P protein (glycine dehydrogenase): Tery_5031; dihydrolipoyl dehydrogenase: Tery_3171; glycine cleavage system T protein (aminomethyltransferase): Tery_2041; glycine cleavage system H protein: Tery_5032.

[Citrate cycle, first carbon oxidation, oxaloacetate => 2-oxoglutarate (module M00010, complete in this genome)]
(1) Oxaloacetate + Acetyl-CoA <=> Citrate. Citrate + CoA <=> Acetyl-CoA + H2O + Oxaloacetate (R00351, EC 2.3.3.1, 2.3.3.5). Catalysed by citrate synthase: Tery_1580.
(2) Citrate => Isocitrate. Citrate <=> cis-Aconitate + H2O (R01325, EC 4.2.1.3). Catalysed by aconitate hydratase 2 / 2-methylisocitrate dehydratase: Tery_0664. Then: Isocitrate <=> cis-Aconitate + H2O (R01900, EC 4.2.1.3). Catalysed by aconitate hydratase 2 / 2-methylisocitrate dehydratase: Tery_0664. Alternatively: Citrate <=> Isocitrate (R01324, EC 4.2.1.3). Catalysed by aconitate hydratase 2 / 2-methylisocitrate dehydratase: Tery_0664.
(3) Isocitrate => 2-Oxoglutarate. Isocitrate + NADP+ <=> Oxalosuccinate + NADPH + H+ (R01899, EC 1.1.1.42). Catalysed by isocitrate dehydrogenase: Tery_0071. Then: Oxalosuccinate <=> 2-Oxoglutarate + CO2 (R00268, EC 1.1.1.42). Catalysed by isocitrate dehydrogenase: Tery_0071. Alternatively: Isocitrate + NADP+ <=> 2-Oxoglutarate + CO2 + NADPH + H+ (R00267, EC 1.1.1.42). Catalysed by isocitrate dehydrogenase: Tery_0071.

[Cysteine biosynthesis, serine => cysteine (module M00021, complete in this genome)]
(1) L-Serine => O-Acetyl-L-serine. L-Serine + Acetyl-CoA <=> O-Acetyl-L-serine + CoA (R00586, EC 2.3.1.30). Catalysed by serine O-acetyltransferase: Tery_3017, Tery_4132.
(2) O-Acetyl-L-serine + Hydrogen sulfide => L-Cysteine. O-Acetyl-L-serine + Hydrogen sulfide <=> L-Cysteine + Acetate (R00897, EC 2.5.1.47). Catalysed by cysteine synthase: Tery_1235, Tery_4742.

[Citrate cycle (TCA cycle, Krebs cycle) (module M00009, partly present)]
(1) Acetyl-CoA + Oxaloacetate <=> Citrate. Reaction R00351 (Tery_1580), as in step 1 of module M00010.
(2) Citrate => Isocitrate. Reaction R01325 (Tery_0664), as in step 2 of module M00010. Then: Reaction R01900 (Tery_0664), as in step 2 of module M00010. Alternatively: Reaction R01324 (Tery_0664), as in step 2 of module M00010.
(3) Isocitrate => 2-Oxoglutarate. Reaction R01899 (Tery_0071), as in step 3 of module M00010. Then: Reaction R00268 (Tery_0071), as in step 3 of module M00010. Alternatively: Reaction R00267 (Tery_0071), as in step 3 of module M00010.
(4) 2-Oxoglutarate + Enzyme N6-(lipoyl)lysine => [Dihydrolipoyllysine-residue succinyltransferase] S-succinyldihydrolipoyllysine. Reaction R00621 then R03316 or R01700. No gene is listed for this step.
(5) [Dihydrolipoyllysine-residue succinyltransferase] S-succinyldihydrolipoyllysine => Succinyl-CoA + Enzyme N6-(dihydrolipoyl)lysine. Reaction R02570. No gene is listed for this step.
(6) Enzyme N6-(dihydrolipoyl)lysine => Enzyme N6-(lipoyl)lysine. Enzyme N6-(dihydrolipoyl)lysine + NAD+ <=> Enzyme N6-(lipoyl)lysine + NADH + H+ (R07618, EC 1.8.1.4). Catalysed by dihydrolipoyl dehydrogenase: Tery_3171.
(7) Succinyl-CoA <=> Succinate. ATP + Succinate + CoA <=> ADP + Orthophosphate + Succinyl-CoA (R00405, EC 6.2.1.5). Catalysed by succinyl-CoA synthetase alpha subunit: Tery_2751; succinyl-CoA synthetase beta subunit: Tery_2750.
(8) Succinate <=> Fumarate. Quinone + Succinate <=> Hydroquinone + Fumarate (R02164, EC 1.3.5.1). Catalysed by succinate dehydrogenase flavoprotein subunit: Tery_2474; succinate dehydrogenase iron-sulfur subunit: Tery_3726; succinate dehydrogenase cytochrome b subunit: Tery_0453.
(9) Fumarate <=> (S)-Malate. (S)-Malate <=> Fumarate + H2O (R01082, EC 4.2.1.2). Catalysed by fumarate hydratase, class II: Tery_1328.
(10) (S)-Malate => Oxaloacetate. Reaction R00342 or R00361. No gene is listed for this step.

[Further reactions]
  Acetyl-CoA => Malonyl-CoA. ATP + Acetyl-CoA + HCO3- <=> ADP + Orthophosphate + Malonyl-CoA (R00742, EC 6.4.1.2). Catalysed by acetyl-CoA carboxylase, biotin carboxylase subunit: Tery_3707; acetyl-CoA carboxylase carboxyl transferase subunit alpha: Tery_0968; acetyl-CoA carboxylase carboxyl transferase subunit beta: Tery_2684; acetyl-CoA carboxylase biotin carboxyl carrier protein: Tery_1314.
  Pyruvate => Phosphoenolpyruvate. ATP + Pyruvate + H2O <=> AMP + Phosphoenolpyruvate + Orthophosphate (R00199, EC 2.7.9.2). Catalysed by pyruvate, water dikinase: Tery_0910, Tery_3593, Tery_4209.
  Phosphoenolpyruvate => Oxaloacetate. Orthophosphate + Oxaloacetate <=> H2O + Phosphoenolpyruvate + CO2 (R00345, EC 4.1.1.31). Catalysed by phosphoenolpyruvate carboxylase: Tery_0836.
  alpha-D-Glucose => alpha-D-Glucose 6-phosphate. ATP + alpha-D-Glucose <=> ADP + alpha-D-Glucose 6-phosphate (R01786, EC 2.7.1.2). Catalysed by glucokinase: Tery_0774; glucokinase: Tery_2875.
  D-Ribulose 1,5-bisphosphate => 2-Phosphoglycolate + 3-Phospho-D-glycerate. D-Ribulose 1,5-bisphosphate + Oxygen <=> 3-Phospho-D-glycerate + 2-Phosphoglycolate (R03140, EC 4.1.1.39). Catalysed by ribulose-bisphosphate carboxylase large chain: Tery_4410; ribulose-bisphosphate carboxylase small chain: Tery_4408.
  Glycine => L-Serine. 5,10-Methylenetetrahydrofolate + Glycine + H2O <=> Tetrahydrofolate + L-Serine (R00945, EC 2.1.2.1). Catalysed by glycine hydroxymethyltransferase: Tery_2660.
  D-Glycerate => 3-Phospho-D-glycerate. ATP + D-Glycerate <=> ADP + 3-Phospho-D-glycerate (R01514, EC 2.7.1.31). Catalysed by D-glycerate 3-kinase: Tery_3799.
  (S)-Malate <=> Pyruvate. (S)-Malate + NAD+ <=> Pyruvate + CO2 + NADH + H+ (R00214, EC 1.1.1.38). Catalysed by malate dehydrogenase (oxaloacetate-decarboxylating): Tery_3983.
  Acetate => Acetyl-CoA. ATP + Acetate + CoA <=> AMP + Diphosphate + Acetyl-CoA (R00235, EC 6.2.1.1). Catalysed by acetyl-CoA synthetase: Tery_2371.
  10-Formyltetrahydrofolate => 5,10-Methenyltetrahydrofolate. 5,10-Methenyltetrahydrofolate + H2O <=> 10-Formyltetrahydrofolate + H+ (R01655, EC 3.5.4.9). Catalysed by methylenetetrahydrofolate dehydrogenase (NADP+) / methenyltetrahydrofolate cyclohydrolase: Tery_4172.
  5,10-Methenyltetrahydrofolate => 5,10-Methylenetetrahydrofolate. 5,10-Methylenetetrahydrofolate + NADP+ <=> 5,10-Methenyltetrahydrofolate + NADPH (R01220, EC 1.5.1.5). Catalysed by methylenetetrahydrofolate dehydrogenase (NADP+) / methenyltetrahydrofolate cyclohydrolase: Tery_4172.
  5,10-Methylenetetrahydrofolate => 5-Methyltetrahydrofolate. 5-Methyltetrahydrofolate + NAD+ <=> 5,10-Methylenetetrahydrofolate + NADH + H+ (R07168, EC 1.5.1.54). Catalysed by methylenetetrahydrofolate reductase (NADH): Tery_4692.
  2-Dehydro-3-deoxy-6-phospho-D-gluconate <=> D-Glyceraldehyde 3-phosphate + Pyruvate (R05605, EC 4.1.2.14). Catalysed by 2-dehydro-3-deoxyphosphogluconate aldolase / (4S)-4-hydroxy-2-oxoglutarate aldolase: Tery_4949.
  3-Phospho-D-glycerate => 3-Phosphonooxypyruvate. 3-Phospho-D-glycerate + NAD+ <=> 3-Phosphonooxypyruvate + NADH + H+ (R01513, EC 1.1.1.95). Catalysed by D-3-phosphoglycerate dehydrogenase / 2-oxoglutarate reductase: Tery_4196.
  D-Ribose 5-phosphate <=> 5-Phospho-alpha-D-ribose 1-diphosphate. ATP + D-Ribose 5-phosphate <=> AMP + 5-Phospho-alpha-D-ribose 1-diphosphate (R01049, EC 2.7.6.1). Catalysed by ribose-phosphate pyrophosphokinase: Tery_0597.
  (Z)-But-2-ene-1,2,3-tricarboxylate <=> (2S,3R)-3-Hydroxybutane-1,2,3-tricarboxylate. (2S,3R)-3-Hydroxybutane-1,2,3-tricarboxylate <=> (Z)-But-2-ene-1,2,3-tricarboxylate + H2O (R04425, EC 4.2.1.99). Catalysed by aconitate hydratase 2 / 2-methylisocitrate dehydratase: Tery_0664.
  Pyruvate => Acetyl-CoA. Pyruvate + CoA + NAD+ <=> Acetyl-CoA + CO2 + NADH + H+ (R00209, EC 1.2.1.104). Catalysed by pyruvate dehydrogenase E1 component subunit alpha: Tery_5066; pyruvate dehydrogenase E1 component subunit beta: Tery_5078; dihydrolipoyl dehydrogenase: Tery_3171; pyruvate dehydrogenase E2 component (dihydrolipoyllysine-residue acetyltransferase): Tery_1831.
  2-Oxoglutarate => Succinyl-CoA. 2-Oxoglutarate + CoA + NAD+ <=> Succinyl-CoA + CO2 + NADH + H+ (R08549, EC 1.2.1.105). Catalysed by dihydrolipoyl dehydrogenase: Tery_3171.
  alpha-D-Glucose 6-phosphate <=> beta-D-Fructose 6-phosphate (R02740, EC 5.3.1.9). Catalysed by glucose-6-phosphate isomerase: Tery_4024.
  D-Gluconic acid => 6-Phospho-D-gluconate. ATP + D-Gluconic acid <=> ADP + 6-Phospho-D-gluconate (R01737, EC 2.7.1.12). Catalysed by gluconokinase: Tery_2732.
  Formaldehyde => Formate. S-Formylglutathione + H2O <=> Formate + Glutathione (R00527, EC 3.1.2.12). Catalysed by S-formylglutathione hydrolase: Tery_2838.
  Formaldehyde => Formate. S-(Hydroxymethyl)glutathione + NAD+ <=> S-Formylglutathione + NADH + H+ (R06983, EC 1.1.1.284). Catalysed by S-(hydroxymethyl)glutathione dehydrogenase / alcohol dehydrogenase: Tery_2840.

[Other genes on the map]
  Tery_4268: 2,3-dimethylmalate lyase [K03417; EC 4.1.3.30]

[Modules complete in this genome]
  Cysteine biosynthesis, serine => cysteine (M00021)
  Citrate cycle, first carbon oxidation, oxaloacetate => 2-oxoglutarate (M00010)
  Glycolysis, core module involving three-carbon compounds (M00002)
  Pentose phosphate pathway (Pentose phosphate cycle) (M00004)
  PRPP biosynthesis, ribose-5P => PRPP (M00005)
  Pentose phosphate pathway, oxidative phase, glucose-6P => ribulose-5P (M00006)
  Pentose phosphate pathway, non-oxidative phase, fructose-6P => ribose-5P (M00007)
  Glycine cleavage system (M00621)
  Pyruvate oxidation, pyruvate => acetyl-CoA (M00307)
  Reductive pentose phosphate cycle (Calvin cycle) (M00165)
